One subsystem of Path2Models BMID000000141876, a genome-scale metabolic model of Mycoplasma agalactiae (strain PG2): 2 reactions and 3 genes.
The model assigns no subsystems; reactions are grouped by the KEGG pathway of their KEGG reaction, so a group may be only a fragment of its pathway. Arrows are two-way because the pipeline did not curate directions.

- H(+) + diphosphate(3-) + UDP-D-glucose(2-) <=> H(+) + UTP (3-) + alpha-D-glucose 1-phosphate(2-) in the intracellular. UTP:alpha-D-glucose-1-phosphate uridylyltransferase (EC 2.7.7.9), encoded by MAG_RS02330 or MetaCyc_GC0J_482_MONOMER.
- alpha-D-glucose 6-phosphate(2-) <=> alpha-D-glucose 1-phosphate(2-) in the intracellular. alpha-D-Glucose 1-phosphate 1,6-phosphomutase (EC 5.4.2.10, 5.4.2.2, 5.4.2.5, 5.4.2.6, 5.4.2.8), encoded by MetaCyc_GC0J_513_MONOMER.

Genes: MAG_RS02330, MetaCyc_GC0J_482_MONOMER, MetaCyc_GC0J_513_MONOMER

Subsystem: Galactose metabolism